One subsystem of Model Exported from COBRA Toolbox (emilpaulitz/PCM), a genome-scale metabolic model of an organism or community that the file does not name: 4 reactions and 4 genes.

- H2O, water + Cys-Gly + 0.143914 prot_Q8RX72 => Glycine + Cysteine in the chloroplast. L-cysteinylglycine dipeptidase (EC 3.4.11.1, 3.4.11.2, 3.4.11.23, 3.4.13.-), encoded by At4g30910. Rhea 28783, 28784; KEGG R00899; MetaNetX MNXR95828. Imported from aragem model, gpr from Uniprot
- Adenosine 5-triphosphate + Glycine + gamma-L-Glutamyl-L-cysteine + 1.06773 prot_P46416 => Adenosine 5-diphosphate + Orthophosphate + Glutathione + 2 H+, proton in the chloroplast. gamma-L-glutamyl-L-cysteine:glycine ligase (ADP-forming) (EC 6.3.2.3), encoded by At5g27380. Rhea 13557, 13558; KEGG R00497; MetaNetX MNXR100450. Imported from aragem model, gpr from Uniprot
- Adenosine 5-triphosphate + Glutamate + Cysteine + 2.0498 prot_G01127 => Adenosine 5-diphosphate + Orthophosphate + gamma-L-Glutamyl-L-cysteine in the chloroplast. L-glutamate:L-cysteine gamma-ligase (ADP-forming) (EC 6.3.2.2), encoded by ATTanz_1_4G30140. Rhea 13285, 13286; KEGG R00894; MetaNetX MNXR100074.
- H2O, water + Cys-Gly + 0.143954 prot_Q944P7 => Glycine + Cysteine in the chloroplast. L-cysteinylglycine dipeptidase (EC 3.4.11.1, 3.4.11.2, 3.4.11.23, 3.4.13.-), encoded by At4g30920. Rhea 28783, 28784; KEGG R00899; MetaNetX MNXR95828. Imported from aragem model, gpr from Uniprot

Subsystem: MetaCyc:gamma-glutamyl cycle (plant pathway)